Path2Models BMID000000142798: Phenylpropanoid biosynthesis
Organism: Enterobacter cloacae subsp. cloacae ENHKU01
4 reactions and 2 genes.
The model assigns no subsystems; reactions are grouped by the KEGG pathway of their KEGG reaction, so a group may be only a fragment of its pathway. Arrows are two-way because the pipeline did not curate directions.

reaction | equation | compartment | EC | gene rule | PMID
Donor:hydrogen-peroxide oxidoreductase | 4-hydroxycinnamyl alcohol ⇌ p-hydroxyphenyl lignin | intracellular | 1.11.1.21, 1.11.1.7 | ECENHK_21585 | -
Donor:hydrogen-peroxide oxidoreductase | coniferol ⇌ guaiacyl lignin | intracellular | 1.11.1.21, 1.11.1.7 | ECENHK_21585 | -
Donor:hydrogen-peroxide oxidoreductase | sinapyl alcohol ⇌ syringal lignin | intracellular | 1.11.1.21, 1.11.1.7 | ECENHK_21585 | -
beta-D-Glucosyl-2-coumarinate glucohydrolase | H2O + cis-beta-D-glucosyl-2-hydroxycinnamate ⇌ cis-2-coumarate + D-glucopyranose | intracellular | 3.2.1.21 | ECENHK_09295 | -

Genes: ECENHK_21585, ECENHK_09295